A KEGG organism pathway
Organism: Bacillus sp. A260 (Prokaryotes > Bacteria > Bacilli > Bacillus)
Derived from the reference map by orthology, which does not show that the pathway is active here.
Only part of this genome's gene assignments is listed here.

Reaction sequence 1
1. Pimeloyl-[acyl-carrier protein] => 8-Amino-7-oxononanoate. Pimeloyl-[acyl-carrier protein] + L-Alanine <=> 8-Amino-7-oxononanoate + Acyl-carrier protein + CO2 (R10124, EC 2.3.1.47). Catalysed by 8-amino-7-oxononanoate synthase: bioF (GD442_19875).
2. New starting compound: Pimeloyl-CoA => 8-Amino-7-oxononanoate. Pimeloyl-CoA + L-Alanine <=> 8-Amino-7-oxononanoate + CoA + CO2 (R03210, EC 2.3.1.47). Catalysed by 8-amino-7-oxononanoate synthase: bioF.
3. 8-Amino-7-oxononanoate => 7,8-Diaminononanoate. S-Adenosyl-L-methionine + 8-Amino-7-oxononanoate <=> S-Adenosyl-4-methylthio-2-oxobutanoate + 7,8-Diaminononanoate (R03231, EC 2.6.1.62). Catalysed by adenosylmethionine---8-amino-7-oxononanoate aminotransferase: bioA (GD442_19885).
4. 7,8-Diaminononanoate => Dethiobiotin. ATP + 7,8-Diaminononanoate + CO2 <=> ADP + Orthophosphate + Dethiobiotin (R03182, EC 6.3.3.3). Catalysed by dethiobiotin synthetase: bioD (GD442_19880).
5. Dethiobiotin => Biotin. Dethiobiotin + Sulfur donor + 2 S-Adenosyl-L-methionine + 2 e- + 2 H+ <=> Biotin + 2 L-Methionine + 2 5'-Deoxyadenosine (R01078, EC 2.8.1.6). Catalysed by biotin synthase: bioB (GD442_19860).

Reaction sequence 2 (genes listed for only part of it)
1. Malonyl-[acyl-carrier protein] => Malonyl-[acp] methyl ester. S-Adenosyl-L-methionine + Malonyl-[acyl-carrier protein] <=> S-Adenosyl-L-homocysteine + Malonyl-[acp] methyl ester (R09543, EC 2.1.1.197). Catalysed by malonyl-CoA O-methyltransferase: bioC (GD442_19865).
2. Malonyl-[acp] methyl ester => 3-Ketoglutaryl-[acp] methyl ester. Malonyl-[acp] methyl ester + Malonyl-[acyl-carrier protein] <=> 3-Ketoglutaryl-[acp] methyl ester + CO2 + Acyl-carrier protein (R10115, EC 2.3.1.179). Catalysed by 3-oxoacyl-[acyl-carrier-protein] synthase II: fabF (GD442_05810).
3. 3-Ketoglutaryl-[acp] methyl ester => 3-Hydroxyglutaryl-[acp] methyl ester. Reaction R10116.
4. 3-Hydroxyglutaryl-[acp] methyl ester => Enoylglutaryl-[acp] methyl ester. Reaction R10117.
5. Enoylglutaryl-[acp] methyl ester => Glutaryl-[acp] methyl ester. Enoylglutaryl-[acp] methyl ester + NADPH + H+ <=> Glutaryl-[acp] methyl ester + NADP+ (R10118, EC 1.3.1.10). Catalysed by enoyl-[acyl-carrier protein] reductase I: fabI (GD442_06015).
6. Glutaryl-[acp] methyl ester => 3-Ketopimeloyl-[acp] methyl ester. Glutaryl-[acp] methyl ester + Malonyl-[acyl-carrier protein] <=> 3-Ketopimeloyl-[acp] methyl ester + CO2 + Acyl-carrier protein (R10119, EC 2.3.1.179). Catalysed by 3-oxoacyl-[acyl-carrier-protein] synthase II: fabF.
7. 3-Ketopimeloyl-[acp] methyl ester => 3-Hydroxypimeloyl-[acp] methyl ester. Reaction R10120.
8. 3-Hydroxypimeloyl-[acp] methyl ester => Enoylpimeloyl-[acp] methyl ester. Reaction R10121.
9. Enoylpimeloyl-[acp] methyl ester => Pimeloyl-[acyl-carrier protein] methyl ester. Enoylpimeloyl-[acp] methyl ester + NADPH + H+ <=> Pimeloyl-[acyl-carrier protein] methyl ester + NADP+ (R10122, EC 1.3.1.10). Catalysed by enoyl-[acyl-carrier protein] reductase I: fabI.
10. Pimeloyl-[acyl-carrier protein] methyl ester => Pimeloyl-[acyl-carrier protein]. Reaction R09725.

Further reactions
  8-Amino-7-(carboxyamino)nonanoate => Dethiobiotin. 8-Amino-7-(carboxyamino)nonanoate + ATP <=> Dethiobiotin + ADP + Orthophosphate (R12934, EC 6.3.3.3). Catalysed by dethiobiotin synthetase: bioD.

This pathway is Biotin metabolism - Bacillus sp. A260.
KEGG pathway baaz00780
Class: Metabolism > Metabolism of cofactors and vitamins

Biotin (vitamin H or vitamin B7) is the essential cofactor of biotin-dependent carboxylases, such as pyruvate carboxylase and acetyl-CoA carboxylase. Mammals cannot synthesize biotin, while in bacteria, fungi, and plants it is synthesized from pimelate thioester through different pathways. In E. coli and many organisms, pimelate thioester is derived from malonyl-ACP. The pathway starts with the methylation to malonyl-ACP methyl ester, followed by the fatty acid chain elongation cycle to form pimeloyl-ACP methyl ester, which is then demethylated to form pimeloyl-ACP. Pimeloyl-ACP is converted to biotin through the final four steps in the biotin bicyclic ring assembly, which are conserved among biotin-producing organisms. In B. subtilis, biotin is derived from pimeloyl-ACP formed by oxidative cleavage of long-chain acyl-ACPs. Some bacteria synthesize biotin from pimeloyl-CoA derived from pimelate. Biotin is covalently attached to biotin-dependent carboxylase by biotin protein ligase, also known as holocarboxylase synthase in mammals, to form an active holocarboxylase. After degradation of the biotinylated carboxylase into biocytin, it is further degraded by biotinidase to release free biotin, which is recycled in holocarboxylase synthesis. Biotin is catabolized by beta-oxidation of the valeric acid side chain or oxidation of sulfur in the heterocyclic ring.

Modules complete in this genome
  Biotin biosynthesis, pimeloyl-ACP/CoA => biotin (M00123)
  Pimeloyl-ACP biosynthesis, BioC-BioH pathway, malonyl-ACP => pimeloyl-ACP (M00572)
